One subsystem of lane122s000721_shovill (franciscozorrilla/soil_auxo), a genome-scale metabolic model of an organism or community that the file does not name: 3 reactions and 4 genes.
The model file names no subsystems; reactions are grouped by the subsystem or pathway that their identifiers have in BiGG, VMH, KEGG or MetaCyc, so a group may be only a fragment of its pathway.

reaction | equation | compartment | EC | gene rule | PMID
Fatty acid  CoA ligase  hexadecanoate | ATP + CoA + Hexadecanoate (n-C16:0) → AMP + Palmitoyl-CoA (n-C16:0CoA) + Diphosphate | cytosol | 6.2.1.3 | contig00007_7 or contig00093_4 or contig00141_6 or contig00330_4 | -
Fatty acid  CoA ligase  hexadecenoate | ATP + CoA + Hexadecenoate (n-C16:1) → AMP + Hexadecenoyl-CoA (n-C16:1CoA) + Diphosphate | cytosol | - | contig00007_7 or contig00093_4 or contig00141_6 or contig00330_4 | -
Fatty acid  CoA ligase  octadecenoate | ATP + CoA + Octadecenoate (n-C18:1) → AMP + Octadecenoyl-CoA (n-C18:1CoA) + Diphosphate | cytosol | - | contig00007_7 or contig00093_4 or contig00141_6 or contig00330_4 | -

Genes: contig00007_7, contig00093_4, contig00141_6, contig00330_4

Subsystem: Fatty acid activation